Cardiolipin Biosynthesis CL(13:0/18:0/21:0/a-25:0) (SMP0622495)

Organism: Rattus norvegicus
Category: Metabolite Pathway / Metabolic
Propagated by homology from SMP0195506

Summary
Cardiolipin (CL) is an important component of the inner mitochondrial membrane where it constitutes about 20% of the total lipid composition. It is essential for the optimal function of numerous enzymes that are involved in mitochondrial energy metabolism (Wikipedia). Cardiolipin biosynthesis occurs mainly in the mitochondria, but there also exists an alternative synthesis route for CDP-diacylglycerol that takes place in the endoplasmic reticulum. This second route may supplement this pathway. All membrane-localized enzymes are coloured dark green in the image. First, dihydroxyacetone phosphate (or glycerone phosphate) from glycolysis is used by the cytosolic enzyme glycerol-3-phosphate dehydrogenase [NAD(+)] to synthesize sn-glycerol 3-phosphate. Second, the mitochondrial outer membrane enzyme glycerol-3-phosphate acyltransferase esterifies an acyl-group to the sn-1 position of sn-glycerol 3-phosphate to form 1-acyl-sn-glycerol 3-phosphate (lysophosphatidic acid or LPA). Third, the enzyme 1-acyl-sn-glycerol-3-phosphate acyltransferase converts LPA into phosphatidic acid (PA or 1,2-diacyl-sn-glycerol 3-phosphate) by esterifying an acyl-group to the sn-2 position of the glycerol backbone. PA is then transferred to the inner mitochondrial membrane to continue cardiolipin synthesis. Fourth, magnesium-dependent phosphatidate cytidylyltransferase catalyzes the conversion of PA into CDP-diacylglycerol. Fifth, CDP-diacylglycerol--glycerol-3-phosphate 3-phosphatidyltransferase synthesizes phosphatidylglycerophosphate (PGP). Sixth, phosphatidylglycerophosphatase and protein-tyrosine phosphatase dephosphorylates PGP to form phosphatidylglycerol (PG). Last, cardiolipin synthase catalyzes the synthesis of cardiolipin by transferring a phosphatidyl group from a second CDP-diacylglycerol to PG. It requires a divalent metal cation cofactor.

References
PMID 15057822, PMID 22673903, PMID 15489334, PMID 15632090